Nucleotide Salvage Pathway in an organism or community that the file does not name
Subsystem of 364_or_mb1_mdr_rdr_dp_mb2_lib_bz_fix (JorgeAEP/JorgeEspejel_MasterThesis), a genome-scale metabolic model of an organism or community that the file does not name. It holds 97 reactions and 78 genes.
The model file names no subsystems; reactions are grouped by the subsystem or pathway that their identifiers have in BiGG, VMH, KEGG or MetaCyc, so a group may be only a fragment of its pathway.

- 3 CMP + H2O → Cytidine + Phosphate in the periplasm. 3'-nucleotidase (CMP) (periplasm) (EC 3.1.3.6), encoded by POLKBP_01092. Rhea 27894, 27895; KEGG R02370; MetaNetX MNXR94934.
- 3 AMP + H2O → Adenosine + Phosphate in the periplasm. 3'-nucleotidase (AMP) (periplasm) (EC 3.1.3.6), encoded by POLKBP_01092. Rhea 27898, 27899; KEGG R01562; MetaNetX MNXR94935.
- Adenine + H2O + H+ → Hypoxanthine + Ammonium in the cytosol. Adenine deaminase (EC 3.5.4.2), encoded by POLKBP_01503. Rhea 23688, 23689; KEGG R01244; MetaNetX MNXR95443.
- H2O + Hypoxanthine + Nicotinamide adenine dinucleotide → H+ + Nicotinamide adenine dinucleotide - reduced + Xanthine in the cytosol. Hypoxanthine dehydrogenase (EC 1.17.1.4), encoded by POLKBP_01718 or POLKBP_01729 or POLKBP_01730 or (POLKBP_01719 and POLKBP_01729) or (POLKBP_01727 and POLKBP_01728 and POLKBP_01729). Rhea 24670, 24671; KEGG R01768; MetaNetX MNXR100747.
- Phosphate + Xanthosine ⇌ Alpha-D-Ribose 1-phosphate + Xanthine in the cytosol. Purine-nucleoside phosphorylase (Xanthosine) (EC 2.4.2.-, 2.4.2.1), no gene assigned. Rhea 27638, 27639; KEGG R02297; MetaNetX MNXR103349.
- Inosine + Phosphate ⇌ Hypoxanthine + Alpha-D-Ribose 1-phosphate in the cytosol. Purine-nucleoside phosphorylase (Inosine) (EC 2.4.2.1, 2.4.2.15), no gene assigned. Rhea 27646, 27647; KEGG R01863; MetaNetX MNXR103347.
- Hypoxanthine + 5-Phospho-alpha-D-ribose 1-diphosphate → IMP + Diphosphate in the cytosol. Hypoxanthine phosphoribosyltransferase (Hypoxanthine) (EC 2.4.2.8), encoded by POLKBP_02395. Rhea 17973, 17974; KEGG R01132; MetaNetX MNXR100752.
- H2O + IMP → Inosine + Phosphate in the cytosol. 5'-nucleotidase (IMP) (EC 3.1.3.5, 3.1.3.99), encoded by POLKBP_01092. Rhea 27718, 27719; KEGG R01126; MetaNetX MNXR102030.
- H2O + Inosine → Hypoxanthine + D-Ribose in the cytosol. Inosine hydrolase (EC 3.2.2.1, 3.2.2.2, 3.2.2.8), encoded by POLKBP_02684. Rhea 16657, 16658; KEGG R01770; MetaNetX MNXR100844.
- H2O + Nicotinamide adenine dinucleotide + Xanthine → H+ + Nicotinamide adenine dinucleotide - reduced + Urate in the cytosol. Xanthine dehydrogenase (EC 1.17.1.4), encoded by POLKBP_01730 or (POLKBP_01719 and POLKBP_01729) or (POLKBP_01727 and POLKBP_01728 and POLKBP_01729). Rhea 16669, 16670; KEGG R02103; MetaNetX MNXR105225.
- 5-Phospho-alpha-D-ribose 1-diphosphate + Xanthine → Diphosphate + Xanthosine 5'-phosphate in the cytosol. Xanthine phosphoribosyltransferase (EC 2.4.2.22, 2.4.2.8), encoded by POLKBP_02395. Rhea 10800, 10801; KEGG R02142; MetaNetX MNXR105243.
- H2O + Xanthosine 5'-phosphate → Phosphate + Xanthosine in the cytosol. 5'-nucleotidase (XMP) (EC 3.1.3.5), encoded by POLKBP_01092. Rhea 28530, 28531; KEGG R02719; MetaNetX MNXR102029.
- H2O + Xanthosine → D-Ribose + Xanthine in the cytosol. Xanthosine hydrolase (EC 3.2.2.1), encoded by POLKBP_02684. Rhea 27994, 27995; KEGG R02143; MetaNetX MNXR105245.
- AMP + ATP ⇌ 2 ADP in the cytosol. Adenylate kinase (EC 2.7.4.3), encoded by POLKBP_02722. Rhea 12973, 12974; KEGG R00127; MetaNetX MNXR95450.
- AMP + GTP ⇌ ADP + GDP in the cytosol. Adentylate kinase (GTP) (EC 2.7.4.10, 2.7.4.4), encoded by POLKBP_02722. Rhea 29863, 29864; MetaNetX MNXR95452.
- ATP → CAMP + Diphosphate in the cytosol. Adenylate cyclase (EC 4.6.1.1), encoded by POLKBP_03620 or POLKBP_03684 or POLKBP_03687. Rhea 15389, 15390; KEGG R00089; MetaNetX MNXR95444.
- CAMP + H2O → AMP + H+ in the cytosol. 3',5'-cyclic-nucleotide phosphodiesterase (EC 3.1.4.17, 3.1.4.53), encoded by POLKBP_00805. Rhea 25277, 25278; KEGG R00191; MetaNetX MNXR95886.
- ADPribose + H2O → AMP + 2 H+ + Alpha-D-Ribose 5-phosphate in the cytosol. ADPribose diphosphatase (EC 3.6.1.13), encoded by POLKBP_00374 or POLKBP_02500 or POLKBP_03813. MetaNetX MNXR95480.
- Adenine + 5-Phospho-alpha-D-ribose 1-diphosphate → AMP + Diphosphate in the cytosol. Adenine phosphoribosyltransferase (EC 2.4.2.7, 2.4.2.8), encoded by POLKBP_01230. Rhea 16609, 16610; KEGG R00190; MetaNetX MNXR95482.
- 2 ATP + H+ → P1,P4-Bis(5'-adenosyl) tetraphosphate + Diphosphate in the cytosol. Ap4A synthetase (EC 2.7.7), encoded by POLKBP_01355. Rhea 34935, 34936; MetaNetX MNXR95858.
- P1,P4-Bis(5'-adenosyl) tetraphosphate + H2O → 2 ADP + 2 H+ in the cytosol. Ap4A hydrolase (EC 3.6.1.41), encoded by POLKBP_00346. Rhea 24252, 24253; KEGG R00125; MetaNetX MNXR95856.
- ATP + H2O + H+ → ITP + Ammonium in the cytosol. ATP amine hydrolysis (spontaneous) (EC 3.5.4.17, 3.5.4.18), spontaneous (no gene). Rhea 13037, 13038; KEGG R00088; MetaNetX MNXR96130.
- AMP + ITP ⇌ ADP + IDP in the cytosol. Adentylate kinase (ITP), encoded by POLKBP_02722. Rhea 29867, 29868; MetaNetX MNXR95453.
- H2O + ITP → H+ + IDP + Phosphate in the cytosol. Nucleoside-triphosphatase (ITP) (EC 3.6.1.5), encoded by POLKBP_02782. Rhea 28330, 28331; KEGG R00719; MetaNetX MNXR100892.
- H2O + ITP → H+ + IMP + Diphosphate in the cytosol. Nucleoside triphosphate pyrophosphorylase (itp) (EC 3.6.1.-, 3.6.1.8, 3.6.1.9), encoded by POLKBP_02693. Rhea 29399, 29400; KEGG R00720; MetaNetX MNXR102056.
- Cytosine + H2O + H+ → Ammonium + Uracil in the cytosol. Cytosine deaminase (EC 3.5.4.1), encoded by POLKBP_01890 or POLKBP_02885. Rhea 20605, 20606; KEGG R00974; MetaNetX MNXR96927.
- Deoxyuridine + Phosphate ⇌ 2-Deoxy-D-ribose 1-phosphate + Uracil in the cytosol. Deoxyuridine phosphorylase (EC 2.4.2.1, 2.4.2.2, 2.4.2.3, 2.4.2.4), no gene assigned. Rhea 22824, 22825; KEGG R02484; MetaNetX MNXR97818.
- 5-Phospho-alpha-D-ribose 1-diphosphate + Uracil → Diphosphate + UMP in the cytosol. Uracil phosphoribosyltransferase (EC 2.4.2.9), encoded by POLKBP_01170. Rhea 13017, 13018; KEGG R00966; MetaNetX MNXR105142.
- H2O + UMP → Phosphate + Uridine in the cytosol. 5'-nucleotidase (UMP) (EC 3.1.3.5), encoded by POLKBP_01092. Rhea 29359, 29360; KEGG R00963; MetaNetX MNXR102032.
- ATP + UMP ⇌ ADP + UDP in the cytosol. UMP kinase (EC 2.7.4.14, 2.7.4.22, 2.7.4.4), encoded by POLKBP_00913 or POLKBP_01246. Rhea 24400, 24401; KEGG R00158; MetaNetX MNXR105118.
- ATP + CMP ⇌ ADP + CDP in the cytosol. Cytidylate kinase (CMP) (EC 2.7.4.14, 2.7.4.25), encoded by POLKBP_01246. Rhea 11600, 11601; KEGG R00512; MetaNetX MNXR97047.
- ATP + CDP ⇌ ADP + CTP in the cytosol. Nucleoside-diphosphate kinase (ATP:CDP) (EC 2.7.4.6), encoded by POLKBP_01257 or POLKBP_02722. Rhea 25237, 25238; KEGG R00570; MetaNetX MNXR101936.
- CTP + H2O → CDP + H+ + Phosphate in the cytosol. Nucleoside-triphosphatase (CTP) (EC 3.6.1.15, 3.6.1.5), encoded by POLKBP_02691 or POLKBP_02782. Rhea 29387, 29388; KEGG R00569; MetaNetX MNXR102045.
- CDP + H+ + Phosphoenolpyruvate → CTP + Pyruvate in the cytosol. Pyruvate kinase(4) (EC 2.7.1.40), encoded by POLKBP_02646. KEGG R00572; MetaNetX MNXR103373.
- CTP + H2O → CMP + H+ + Diphosphate in the cytosol. Nucleoside triphosphate pyrophosphorylase (ctp) (EC 3.6.1.65, 3.6.1.8, 3.6.1.9), encoded by POLKBP_00306 or POLKBP_02498 or POLKBP_03315. Rhea 27762, 27763; KEGG R00515; MetaNetX MNXR102053.
- CTP + Reduced thioredoxin → DCTP + H2O + Oxidized thioredoxin in the cytosol. Ribonucleoside triphosphate reductase  CTP (EC 1.17.4.2), encoded by POLKBP_00392 or POLKBP_01761. KEGG R02022; MetaNetX MNXR104076.
- DCTP + H2O + H+ → DUTP + Ammonium in the cytosol. DCTP deaminase (EC 3.5.4.13), encoded by POLKBP_02271. Rhea 22680, 22681; KEGG R02325; MetaNetX MNXR97201.
- DUTP + H2O → DUMP + H+ + Diphosphate in the cytosol. DUTP diphosphatase (EC 3.6.1.-, 3.6.1.23, 3.6.1.9), encoded by POLKBP_03838. Rhea 10248, 10249; KEGG R02100; MetaNetX MNXR97822.
- DUMP + H2O → Deoxyuridine + Phosphate in the cytosol. 5'-nucleotidase (dUMP) (EC 3.1.3.5, 3.1.3.89), encoded by POLKBP_01092. Rhea 29355, 29356; KEGG R02102; MetaNetX MNXR102028.
- ATP + Deoxyuridine → ADP + DUMP + H+ in the cytosol. Deoxyuridine kinase (ATP:Deoxyuridine) (EC 2.7.1.145, 2.7.1.21), encoded by POLKBP_03517. Rhea 28206, 28207; KEGG R02099; MetaNetX MNXR97817.
- DUMP + 5,10-Methylenetetrahydrofolate → 7,8-Dihydrofolate + DTMP in the cytosol. Thymidylate synthase (EC 2.1.1.45), encoded by POLKBP_00343. Rhea 12104, 12105; KEGG R02101; MetaNetX MNXR104889.
- ATP + DTMP ⇌ ADP + DTDP in the cytosol. DTMP kinase (EC 2.7.4.12, 2.7.4.13, 2.7.4.9), encoded by POLKBP_00549. Rhea 13517, 13518; KEGG R02094; MetaNetX MNXR97804.
- ATP + DTDP ⇌ ADP + DTTP in the cytosol. Nucleoside-diphosphate kinase (ATP:dTDP) (EC 2.7.4.6), encoded by POLKBP_01257 or POLKBP_02722. Rhea 27682, 27683; KEGG R02093; MetaNetX MNXR101937.
- DTTP + H2O → DTMP + H+ + Diphosphate in the cytosol. Nucleoside triphosphate pyrophosphorylase (dttp) (EC 3.6.1.19, 3.6.1.9), encoded by POLKBP_02305 or POLKBP_02498. Rhea 28534, 28535; KEGG R11323; MetaNetX MNXR97809.
- DTMP + H2O → Phosphate + Thymidine in the cytosol. 5'-nucleotidase (dTMP) (EC 3.1.3.35, 3.1.3.5, 3.1.3.89), encoded by POLKBP_01092. Rhea 11080, 11081; KEGG R01569; MetaNetX MNXR102035.
- ATP + Thymidine → ADP + DTMP + H+ in the cytosol. Thymidine kinase (ATP:thymidine) (EC 2.7.1.145, 2.7.1.21), encoded by POLKBP_03517. Rhea 19129, 19130; KEGG R01567; MetaNetX MNXR104885.
- DTDP + H+ + Phosphoenolpyruvate → DTTP + Pyruvate in the cytosol. RE2954, encoded by POLKBP_02646.
- ATP + DUMP ⇌ ADP + DUDP in the cytosol. Uridylate kinase (dUMP) (EC 2.7.4.13, 2.7.4.4, 2.7.4.9), encoded by POLKBP_00549 or POLKBP_00913. Rhea 30655, 30656; KEGG R02098; MetaNetX MNXR105160.
- ATP + DUDP ⇌ ADP + DUTP in the cytosol. Nucleoside-diphosphate kinase (ATP:dUDP) (EC 2.7.4.6), encoded by POLKBP_01257 or POLKBP_02722. Rhea 28582, 28583; KEGG R02331; MetaNetX MNXR101938.
- ATP + DCDP ⇌ ADP + DCTP in the cytosol. Nucleoside-diphosphate kinase (ATP:dCDP) (EC 2.7.4.6), encoded by POLKBP_01257 or POLKBP_02722. Rhea 27678, 27679; KEGG R02326; MetaNetX MNXR101939.
- DCTP + H2O → DCMP + H+ + Diphosphate in the cytosol. Nucleoside triphosphate pyrophosphorylase (dctp) (EC 3.6.1.12, 3.6.1.65, 3.6.1.9), encoded by POLKBP_00306 or POLKBP_02498 or POLKBP_03315. Rhea 22636, 22637; KEGG R01668; MetaNetX MNXR97203.
- ATP + DCMP ⇌ ADP + DCDP in the cytosol. Cytidylate kinase (dCMP) (EC 2.7.4.13, 2.7.4.14, 2.7.4.25), encoded by POLKBP_01246. Rhea 25094, 25095; KEGG R01665; MetaNetX MNXR97053.
- DCMP + H2O → Deoxycytidine + Phosphate in the cytosol. 5'-nucleotidase (dCMP) (EC 3.1.3.5, 3.1.3.89), encoded by POLKBP_01092. Rhea 29363, 29364; KEGG R01664; MetaNetX MNXR102033.
- CDP + Reduced thioredoxin → DCDP + H2O + Oxidized thioredoxin in the cytosol. Ribonucleoside-diphosphate reductase (CDP) (EC 1.17.4.1), encoded by POLKBP_03089 or POLKBP_03697 or POLKBP_03807 or (POLKBP_03697 and POLKBP_03698) or (POLKBP_00392 and POLKBP_03697 and POLKBP_03698) or (POLKBP_01761 and POLKBP_03697 and POLKBP_03698) or (POLKBP_02317 and POLKBP_03697 and POLKBP_03698) or (POLKBP_03037 and POLKBP_03697 and POLKBP_03698) or (POLKBP_03089 and POLKBP_03697 and POLKBP_03698). KEGG R02024; MetaNetX MNXR104064.
- CDP + Glutaredoxin (reduced) → DCDP + Glutaredoxin (oxidized) + H2O in the cytosol. Ribonucleoside-diphosphate reductase (CDP) (glutaredoxin), encoded by POLKBP_00494 or POLKBP_01029 or (POLKBP_03697 and POLKBP_03698). MetaNetX MNXR104065.
- 2 GTP → 2 Diphosphate + Cyclic diguanosine monophosphate in the cytosol. Diguanylate cyclase, encoded by POLKBP_00570 or POLKBP_00879 or POLKBP_00914 or POLKBP_00957 or POLKBP_00992 or POLKBP_01339 or POLKBP_01446 or POLKBP_01549 or POLKBP_02133 or POLKBP_02587 or POLKBP_02974 or POLKBP_03097 or POLKBP_03363 or POLKBP_03683. MetaNetX MNXR97353.
- GTP + H2O + H+ → Ammonium + XTP in the cytosol. GTP amine hydrolysis (spontaneous), spontaneous (no gene). MetaNetX MNXR100459.
- H2O + XTP → H+ + Diphosphate + Xanthosine 5'-phosphate in the cytosol. Nucleoside triphosphate pyrophosphorylase (xtp) (EC 3.6.1.-, 3.6.1.66), encoded by POLKBP_02693. Rhea 28610, 28611; KEGG R02720; MetaNetX MNXR102051.
- GTP → 3',5'-Cyclic GMP + Diphosphate in the cytosol. Guanylate cyclase (EC 4.6.1.1, 4.6.1.2), encoded by POLKBP_00803 or POLKBP_00816 or POLKBP_00879 or POLKBP_02319 or POLKBP_03683. Rhea 13665, 13666; KEGG R00434; MetaNetX MNXR100463.
- 3',5'-Cyclic GMP + H2O → GMP + H+ in the cytosol. 3',5'-cyclic-nucleotide phosphodiesterase (EC 3.1.4.17, 3.1.4.35), encoded by POLKBP_00878 or POLKBP_02133. Rhea 16957, 16958; KEGG R01234; MetaNetX MNXR100078.
- ATP + GMP ⇌ ADP + GDP in the cytosol. Guanylate kinase (GMP:ATP) (EC 2.7.4.8), encoded by POLKBP_02689. Rhea 20780, 20781; KEGG R00332; MetaNetX MNXR100144.
- GMP + H2O → Guanosine + Phosphate in the cytosol. 5'-nucleotidase (GMP) (EC 3.1.3.5), encoded by POLKBP_01092. Rhea 27714, 27715; KEGG R01227; MetaNetX MNXR100381.
- Guanine + 5-Phospho-alpha-D-ribose 1-diphosphate → GMP + Diphosphate in the cytosol. Guanine phosphoribosyltransferase (EC 2.4.2.22, 2.4.2.7, 2.4.2.8), encoded by POLKBP_01230 or POLKBP_02395. Rhea 25424, 25425; KEGG R01229; MetaNetX MNXR100409.
- 5-Phosphoguanylyl(3->5)guanosine + H2O → 2 GMP + H+ in the cytosol. Linear diguanylate phosphodiesterase, encoded by POLKBP_03363. MetaNetX MNXR101036.
- GDP + H2O → GMP + H+ + Phosphate in the cytosol. Nucleoside diphosphatase  GDP (EC 3.6.1.42, 3.6.1.5, 3.6.1.6), encoded by POLKBP_01451. Rhea 22156, 22157; KEGG R00328; MetaNetX MNXR101928.
- ATP + GDP ⇌ ADP + GTP in the cytosol. Nucleoside-diphosphate kinase (ATP:GDP) (EC 2.7.4.6), encoded by POLKBP_01257 or POLKBP_02722. Rhea 27686, 27687; KEGG R00330; MetaNetX MNXR96119.
- ATP + UDP ⇌ ADP + UTP in the cytosol. Nucleoside-diphosphate kinase (ATP:UDP) (EC 2.7.4.6), encoded by POLKBP_01257 or POLKBP_02722. Rhea 25098, 25099; KEGG R00156; MetaNetX MNXR101935.
- H2O + UTP → H+ + Diphosphate + UMP in the cytosol. Nucleoside triphosphate pyrophosphorylase (utp) (EC 3.6.1.8, 3.6.1.9), encoded by POLKBP_02305 or POLKBP_02498. Rhea 29395, 29396; KEGG R00662; MetaNetX MNXR102055.
- Reduced thioredoxin + UTP → DUTP + H2O + Oxidized thioredoxin in the cytosol. Ribonucleoside triphosphate reductase  UTP (EC 1.17.4.2), encoded by POLKBP_00392 or POLKBP_01761. KEGG R02023; MetaNetX MNXR104079.
- ATP + H+ + Nicotinate D-ribonucleotide ⇌ Deamino-NAD+ + Diphosphate in the cytosol. Nicotinate-nucleotide adenylyltransferase (EC 2.7.7.1, 2.7.7.18), encoded by POLKBP_02312. Rhea 22860, 22861; KEGG R03005; MetaNetX MNXR101978.
- CMP + H2O → Cytidine + Phosphate in the cytosol. 5'-nucleotidase (CMP) (EC 3.1.3.5, 3.1.3.91), encoded by POLKBP_01092. Rhea 29367, 29368; KEGG R00511; MetaNetX MNXR102034.
- AMP + H2O → Adenosine + Phosphate in the cytosol. 5'-nucleotidase (AMP) (EC 3.1.3.5), encoded by POLKBP_01092 or POLKBP_01993. Rhea 29375, 29376; KEGG R00183; MetaNetX MNXR102037.
- Adenosine + ATP → ADP + AMP + H+ in the cytosol. Adenosine kinase (EC 2.7.1.20, 2.7.1.74), encoded by POLKBP_02722 or POLKBP_02881. Rhea 20824, 20825; KEGG R00185; MetaNetX MNXR95456.
- GTP + H2O → GDP + H+ + Phosphate in the cytosol. Nucleoside-triphosphatase (GTP) (EC 3.6.1.15, 3.6.1.5, 3.6.5.1, 3.6.5.2, 3.6.5.3, 3.6.5.4, 3.6.5.5, 3.6.5.6), encoded by POLKBP_00422 or POLKBP_01105 or POLKBP_02212 or POLKBP_02782 or POLKBP_03439 or (POLKBP_00422 and POLKBP_00423). Rhea 19669, 19670; KEGG R00335; MetaNetX MNXR102043.
- GTP + H2O → GMP + H+ + Diphosphate in the cytosol. Nucleoside triphosphate pyrophosphorylase (gtp) (EC 3.6.1.-, 3.6.1.8, 3.6.1.9), encoded by POLKBP_00306 or POLKBP_02498. Rhea 29391, 29392; KEGG R00426; MetaNetX MNXR102052.
- ATP + H2O → AMP + H+ + Diphosphate in the cytosol. Nucleoside triphosphate pyrophosphorylase (atp) (EC 3.6.1.8, 3.6.1.9), encoded by POLKBP_02498. Rhea 14245, 14246; KEGG R00087; MetaNetX MNXR102054.
- H+ + Phosphoenolpyruvate + UDP → Pyruvate + UTP in the cytosol. Pyruvate kinase(2) (EC 2.7.1.40), encoded by POLKBP_02646. KEGG R00659; MetaNetX MNXR103372.
- GDP + H+ + Phosphoenolpyruvate → GTP + Pyruvate in the cytosol. Pyruvate kinase(3) (EC 2.7.1.40), encoded by POLKBP_02646. Rhea 30295, 30296; KEGG R00430; MetaNetX MNXR100460.
- ADP + Reduced thioredoxin → DADP + H2O + Oxidized thioredoxin in the cytosol. Ribonucleoside-diphosphate reductase (ADP) (EC 1.17.4.1), encoded by POLKBP_03089 or POLKBP_03697 or POLKBP_03807 or (POLKBP_03697 and POLKBP_03698) or (POLKBP_00392 and POLKBP_03697 and POLKBP_03698) or (POLKBP_01761 and POLKBP_03697 and POLKBP_03698) or (POLKBP_02317 and POLKBP_03697 and POLKBP_03698) or (POLKBP_03037 and POLKBP_03697 and POLKBP_03698) or (POLKBP_03089 and POLKBP_03697 and POLKBP_03698). KEGG R02017; MetaNetX MNXR104060.
- ATP + DAMP ⇌ ADP + DADP in the cytosol. Deoxyadenylate kinase (EC 2.7.4.11, 2.7.4.13, 2.7.4.3), encoded by POLKBP_02722. Rhea 23100, 23101; KEGG R01547; MetaNetX MNXR96117.
- ATP + DADP ⇌ ADP + DATP in the cytosol. Nucleoside-diphosphate kinase (ATP:dADP) (EC 2.7.4.6), encoded by POLKBP_01257 or POLKBP_02722. Rhea 27674, 27675; KEGG R01137; MetaNetX MNXR101940.
- DATP + H2O + H+ → DITP(4-) + Ammonium in the cytosol. DATP amine hydrolysis (spontaneous), spontaneous (no gene). MetaNetX MNXR97174.
- DITP(4-) + H2O → DIMP C10H12N4O7P + H+ + Diphosphate in the cytosol. Nucleoside triphosphate pyrophosphorylase (ditp) (EC 3.6.1.-, 3.6.1.66), encoded by POLKBP_02693. Rhea 28342, 28343; KEGG R03531; MetaNetX MNXR102050.
- DIMP C10H12N4O7P + H2O → Deoxyinosine + Phosphate in the cytosol. 5'-nucleotidase (dIMP), encoded by POLKBP_01092. Rhea 29383, 29384; MetaNetX MNXR102031.
- DATP + H2O → DAMP + H+ + Diphosphate in the cytosol. Nucleoside triphosphate pyrophosphorylase (datp) (EC 3.6.1.19, 3.6.1.9), encoded by POLKBP_02498. Rhea 28334, 28335; MetaNetX MNXR97173.
- DAMP + H2O → Deoxyadenosine + Phosphate in the cytosol. 5'-nucleotidase (dAMP) (EC 3.1.3.5, 3.1.3.89), encoded by POLKBP_01092. Rhea 29371, 29372; KEGG R02088; MetaNetX MNXR102036.
- ADP + Glutaredoxin (reduced) → DADP + Glutaredoxin (oxidized) + H2O in the cytosol. Ribonucleoside-diphosphate reductase (ADP) (glutaredoxin), encoded by POLKBP_00494 or POLKBP_01029 or (POLKBP_03697 and POLKBP_03698). MetaNetX MNXR104061.
- GDP + Reduced thioredoxin → DGDP + H2O + Oxidized thioredoxin in the cytosol. Ribonucleoside-diphosphate reductase (GDP) (EC 1.17.4.1), encoded by POLKBP_03089 or POLKBP_03697 or POLKBP_03807 or (POLKBP_03697 and POLKBP_03698) or (POLKBP_00392 and POLKBP_03697 and POLKBP_03698) or (POLKBP_01761 and POLKBP_03697 and POLKBP_03698) or (POLKBP_02317 and POLKBP_03697 and POLKBP_03698) or (POLKBP_03037 and POLKBP_03697 and POLKBP_03698) or (POLKBP_03089 and POLKBP_03697 and POLKBP_03698). KEGG R02019; MetaNetX MNXR104062.
- ATP + DGMP ⇌ ADP + DGDP in the cytosol. Deoxyguanylate kinase (dGMP:ATP) (EC 2.7.4.12, 2.7.4.13, 2.7.4.8), encoded by POLKBP_02689. Rhea 12697, 12698; KEGG R02090; MetaNetX MNXR97320.
- ATP + DGDP ⇌ ADP + DGTP in the cytosol. Nucleoside-diphosphate kinase (ATP:dGDP) (EC 2.7.4.6), encoded by POLKBP_01257 or POLKBP_02722. Rhea 27690, 27691; KEGG R01857; MetaNetX MNXR96118.
- DGTP + H2O → DGMP + H+ + Diphosphate in the cytosol. Nucleoside triphosphate pyrophosphorylase (dgtp) (EC 3.6.1.-, 3.6.1.19, 3.6.1.9), encoded by POLKBP_00306 or POLKBP_02498. Rhea 28362, 28363; KEGG R01855; MetaNetX MNXR102049.
- DGMP + H2O → Deoxyguanosine + Phosphate in the cytosol. 5'-nucleotidase (dGMP) (EC 3.1.3.5, 3.1.3.89), encoded by POLKBP_01092. Rhea 29379, 29380; KEGG R01968; MetaNetX MNXR102038.
- GDP + Glutaredoxin (reduced) → DGDP + Glutaredoxin (oxidized) + H2O in the cytosol. Ribonucleoside-diphosphate reductase (GDP) (glutaredoxin), encoded by POLKBP_00494 or POLKBP_01029 or (POLKBP_03697 and POLKBP_03698). MetaNetX MNXR104063.
- Reduced thioredoxin + UDP → DUDP + H2O + Oxidized thioredoxin in the cytosol. Ribonucleoside-diphosphate reductase (UDP) (EC 1.17.4.1), encoded by POLKBP_03089 or POLKBP_03807 or (POLKBP_03697 and POLKBP_03698) or (POLKBP_00392 and POLKBP_03697 and POLKBP_03698) or (POLKBP_01761 and POLKBP_03697 and POLKBP_03698) or (POLKBP_02317 and POLKBP_03697 and POLKBP_03698) or (POLKBP_03037 and POLKBP_03697 and POLKBP_03698) or (POLKBP_03089 and POLKBP_03697 and POLKBP_03698). KEGG R02018; MetaNetX MNXR104066.
- Glutaredoxin (reduced) + UDP → DUDP + Glutaredoxin (oxidized) + H2O in the cytosol. Ribonucleoside-diphosphate reductase (UDP) (glutaredoxin), encoded by POLKBP_00494 or POLKBP_01029 or (POLKBP_03697 and POLKBP_03698). MetaNetX MNXR104067.
- ATP + Reduced thioredoxin → DATP + H2O + Oxidized thioredoxin in the cytosol. Ribonucleoside triphosphate reductase  ATP (EC 1.17.4.2), encoded by POLKBP_00392 or POLKBP_01761. KEGG R02014; MetaNetX MNXR104070.
- GTP + Reduced thioredoxin → DGTP + H2O + Oxidized thioredoxin in the cytosol. Ribonucleoside triphosphate reductase  GTP (EC 1.17.4.2), encoded by POLKBP_00392 or POLKBP_01761. KEGG R02020; MetaNetX MNXR104073.